One subsystem of iYL1228 strain model KP12777, a genome-scale metabolic model of Klebsiella pneumoniae strain KP12777: 37 reactions and 72 genes.

1. ATP synthase (four protons for one ATP) (periplasm), EC 3.6.3.14
   ADP C10H12N5O10P2 [cytosol] + 4 H+ [periplasm] + Phosphate [cytosol] <=> ATP C10H12N5O13P3 [cytosol] + H2O [cytosol] + 3 H+ [cytosol]
   Genes: (atpF and atpD and atpI and atpA and atpB and atpG and atpE and atpH and atpC) or (atpF and atpD and atpA and atpB and atpG and atpE and atpH and atpC)

2. Cytochrome oxidase bd (ubiquinol-8: 2 protons) (periplasm)
   2 H+ [cytosol] + 0.5 O2 [cytosol] + Ubiquinol-8 [cytosol] => H2O [cytosol] + 2 H+ [periplasm] + Ubiquinone-8 [cytosol]
   Genes: cydB and cydA

3. Cytochrome oxidase bo3 (ubiquinol-8: 4 protons) (periplasm)
   4 H+ [cytosol] + 0.5 O2 [cytosol] + Ubiquinol-8 [cytosol] => H2O [cytosol] + 4 H+ [periplasm] + Ubiquinone-8 [cytosol]
   Genes: cyoD and cyoA and cyoC and cyoB

4. Formate dehydrogenase (quinone-8) (periplasm), EC 1.2.2.1
   Formate [periplasm] + 2 H+ [cytosol] + Ubiquinone-8 [cytosol] => CO2 [cytosol] + H+ [periplasm] + Ubiquinol-8 [cytosol]
   Genes: (fdnI and fdnG and fdnH) or (fdoG and fdoI and fdoH)

5. Glycerol-3-phosphate dehydrogenase (ubiquinone-8)
   Glycerol 3-phosphate + Ubiquinone-8 => Dihydroxyacetone phosphate + Ubiquinol-8  (cytosol)
   Genes: glpD or (glpB and glpA and glpC)

6. Glucose dehydrogenase (ubiquinone-8 as acceptor) (periplasm)
   D-Glucose [periplasm] + H2O [periplasm] + Ubiquinone-8 [cytosol] => D-Gluconate [periplasm] + H+ [periplasm] + Ubiquinol-8 [cytosol]
   Genes: gcd or yliI

7. Hydrogenase (ubiquinone-8: 2 protons) (periplasm)
   Hydrogen [cytosol] + 2 H+ [cytosol] + Ubiquinone-8 [cytosol] => 2 H+ [periplasm] + Ubiquinol-8 [cytosol]
   Genes: hycG and hycE and hycD and hycF and hycB and hycC

8. L-Lactate dehydrogenase (ubiquinone), EC 1.1.2.3
   L-Lactate + Ubiquinone-8 => Pyruvate + Ubiquinol-8  (cytosol)
   Genes: lldD

9. Pyruvate oxidase
   H2O + Pyruvate + Ubiquinone-8 => Acetate + CO2 + Ubiquinol-8  (cytosol)
   Genes: poxB

10. D-lactate dehydrogenase
   D-Lactate + Ubiquinone-8 => Pyruvate + Ubiquinol-8  (cytosol)
   Genes: dld

11. NADH dehydrogenase (ubiquinone-8 & 3 protons) (periplasm), EC 1.6.5.3
   4 H+ [cytosol] + Nicotinamide adenine dinucleotide - reduced [cytosol] + Ubiquinone-8 [cytosol] => 3 H+ [periplasm] + Nicotinamide adenine dinucleotide [cytosol] + Ubiquinol-8 [cytosol]
   Genes: nuoM and nuoJ and nuoB and nuoN and nuoF and nuoI and nuoK and nuoC and nuoG and nuoH and nuoA and nuoE and nuoL

12. NADH dehydrogenase (ubiquinone-8 )
   H+ + Nicotinamide adenine dinucleotide - reduced + Ubiquinone-8 => Nicotinamide adenine dinucleotide + Ubiquinol-8  (cytosol)
   Genes: ndh

13. NADPH Quinone Reductase (Ubiquinone-8)
   H+ + Nicotinamide adenine dinucleotide phosphate - reduced + Ubiquinone-8 => Nicotinamide adenine dinucleotide phosphate + Ubiquinol-8  (cytosol)
   Genes: mdaB

14. NAD transhydrogenase, EC 1.6.1.1, 1.6.1.2, 1.6.1.3
   Nicotinamide adenine dinucleotide + Nicotinamide adenine dinucleotide phosphate - reduced => Nicotinamide adenine dinucleotide - reduced + Nicotinamide adenine dinucleotide phosphate  (cytosol)
   Genes: udhA or (pntB and pntA)

15. Nitrate reductase (Ubiquinol-8) (periplasm)
   2 H+ [cytosol] + Nitrate [cytosol] + Ubiquinol-8 [cytosol] => H2O [cytosol] + 2 H+ [periplasm] + Nitrite [cytosol] + Ubiquinone-8 [cytosol]
   Genes: (narG and narJ and narI and narH) or (narW and narV and narY and narZ)

16. Nitrite Reductase (NADH), EC 1.7.1.15, 1.7.1.4
   5 H+ + 3 Nicotinamide adenine dinucleotide - reduced + Nitrite => 2 H2O + 3 Nicotinamide adenine dinucleotide + Ammonium  (cytosol)
   Genes: nirB and nirD

17. Polyphosphate kinase
   ATP C10H12N5O13P3 + Diphosphate <=> ADP C10H12N5O10P2 + Inorganic triphosphate  (cytosol)
   Genes: ppk

18. Polyphosphate kinase
   ATP C10H12N5O13P3 + Phosphate <=> ADP C10H12N5O10P2 + Diphosphate  (cytosol)
   Genes: ppk

19. Quinol monooxygenase (Ubiquinol-8)
   2 O2 + Ubiquinol-8 => 2 H+ + 2 Superoxide anion + Ubiquinone-8  (cytosol)
   Genes: ygiN

20. NAD(P) transhydrogenase (periplasm), EC 1.6.1.1
   2 H+ [periplasm] + Nicotinamide adenine dinucleotide - reduced [cytosol] + Nicotinamide adenine dinucleotide phosphate [cytosol] => 2 H+ [cytosol] + Nicotinamide adenine dinucleotide [cytosol] + Nicotinamide adenine dinucleotide phosphate - reduced [cytosol]
   Genes: pntB and pntA

21. Thioredoxin reductase (NADPH), EC 1.6.4.5, 1.8.1.9
   H+ + Nicotinamide adenine dinucleotide phosphate - reduced + Oxidized thioredoxin => Nicotinamide adenine dinucleotide phosphate + Reduced thioredoxin  (cytosol)
   Genes: (trxB and trxA) or trxC

22. Dimethyl sulfoxide reductase (Menaquinol 8)
   Dimethyl sulfoxide + Menaquinol 8 => Dimethyl sulfide + H2O + Menaquinone 8  (cytosol)
   Genes: dmsA and dmsC and dmsB

23. Formate Dehydrogenase (menaquinone-8) (periplasm), EC 1.2.2.1
   Formate [periplasm] + 2 H+ [cytosol] + Menaquinone 8 [cytosol] => CO2 [cytosol] + H+ [periplasm] + Menaquinol 8 [cytosol]
   Genes: (fdoG and fdoI and fdoH) or (fdnI and fdnG and fdnH)

24. Nitrate reductase (Menaquinol-8) (periplasm)
   2 H+ [cytosol] + Menaquinol 8 [cytosol] + Nitrate [cytosol] => H2O [cytosol] + 2 H+ [periplasm] + Menaquinone 8 [cytosol] + Nitrite [cytosol]
   Genes: (narV and narW and narY and narZ) or (narG and narJ and narI and narH)

25. Glycerol-3-phosphate dehydrogenase (menaquinone-8)
   Glycerol 3-phosphate + Menaquinone 8 => Dihydroxyacetone phosphate + Menaquinol 8  (cytosol)
   Genes: glpB and glpA and glpC

26. Quinol monooxygenase (menaquinol 8)
   Menaquinol 8 + 2 O2 => 2 H+ + Menaquinone 8 + 2 Superoxide anion  (cytosol)
   Genes: ygiN

27. L-Lactate dehydrogenase (menaquinone), EC 1.1.2.3
   L-Lactate + Menaquinone 8 => Menaquinol 8 + Pyruvate  (cytosol)
   Genes: lldD

28. Trimethylamine N-oxide reductase (menaquinol 8)
   H+ + Menaquinol 8 + Trimethylamine N-oxide => H2O + Menaquinone 8 + Trimethylamine  (cytosol)
   Genes: dmsC and dmsA and dmsB

29. NADH dehydrogenase (menaquinone-8 & 0 protons)
   H+ + Menaquinone 8 + Nicotinamide adenine dinucleotide - reduced => Menaquinol 8 + Nicotinamide adenine dinucleotide  (cytosol)
   Genes: ndh

30. NADH dehydrogenase (menaquinone-8 & 3 protons) (periplasm), EC 1.6.5.3
   4 H+ [cytosol] + Menaquinone 8 [cytosol] + Nicotinamide adenine dinucleotide - reduced [cytosol] => 3 H+ [periplasm] + Menaquinol 8 [cytosol] + Nicotinamide adenine dinucleotide [cytosol]
   Genes: nuoM and nuoJ and nuoB and nuoN and nuoF and nuoI and nuoK and nuoC and nuoG and nuoH and nuoA and nuoE and nuoL

31. NADPH Quinone Reductase (Menaquinone-8)
   H+ + Menaquinone 8 + Nicotinamide adenine dinucleotide phosphate - reduced => Menaquinol 8 + Nicotinamide adenine dinucleotide phosphate  (cytosol)
   Genes: mdaB

32. Dimethyl sulfoxide reductase (Demethylmenaquinol 8)
   2-Demethylmenaquinol 8 + Dimethyl sulfoxide => 2-Demethylmenaquinone 8 + Dimethyl sulfide + H2O  (cytosol)
   Genes: dmsA and dmsC and dmsB

33. Glycerol-3-phosphate dehydrogenase (demethylmenaquinone-8), EC 1.1.99.5
   2-Demethylmenaquinone 8 + Glycerol 3-phosphate => 2-Demethylmenaquinol 8 + Dihydroxyacetone phosphate  (cytosol)
   Genes: glpB and glpA and glpC

34. Trimethylamine N-oxide reductase (demethylmenaquinol 8)
   2-Demethylmenaquinol 8 + H+ + Trimethylamine N-oxide => 2-Demethylmenaquinone 8 + H2O + Trimethylamine  (cytosol)
   Genes: dmsA and dmsC and dmsB

35. NADH dehydrogenase (demethylmenaquinone-8 & 3 protons) (periplasm), EC 1.6.5.3
   2-Demethylmenaquinone 8 [cytosol] + 4 H+ [cytosol] + Nicotinamide adenine dinucleotide - reduced [cytosol] => 2-Demethylmenaquinol 8 [cytosol] + 3 H+ [periplasm] + Nicotinamide adenine dinucleotide [cytosol]
   Genes: nuoM and nuoJ and nuoB and nuoN and nuoF and nuoI and nuoC and nuoK and nuoG and nuoH and nuoA and nuoE and nuoL

36. NADH dehydrogenase (demethylmenaquinone-8 & 0 protons)
   2-Demethylmenaquinone 8 + H+ + Nicotinamide adenine dinucleotide - reduced => 2-Demethylmenaquinol 8 + Nicotinamide adenine dinucleotide  (cytosol)
   Genes: ndh

37. NADPH Quinone Reductase (2-Demethylmenaquinone-8)
   2-Demethylmenaquinone 8 + H+ + Nicotinamide adenine dinucleotide phosphate - reduced => 2-Demethylmenaquinol 8 + Nicotinamide adenine dinucleotide phosphate  (cytosol)
   Genes: mdaB

Subsystem: Oxidative Phosphorylation